One subsystem of AGORA2 Escherichia coli KTE93, a genome-scale metabolic model of Escherichia coli KTE93, version 2.01: 11 reactions and 12 genes.

reaction | equation | compartment | EC | gene rule | PMID
2-hydroxyglutarate dehydrogenase | 2-Oxoglutarate + H+ + NADH <-> 2-hydroxyglutarate + NAD+ | cytosol | 1.1.99.2 | WP_001350145.1 | -
Acetyl-CoA:acetoacetyl-CoA transferase, reversible | Acetoacetyl-CoA + Acetate <-> Acetoacetate + Acetyl-CoA | cytosol | 2.8.3.8 | (A1WE_RS13990 or A1WE_RS11035) and (A1WE_RS13990 or A1WE_RS11030) | -
(R)-3-Hydroxybutanoate:NAD+ oxidoreductase | (R)-3-hydroxybutyrate + NAD+ <-> Acetoacetate + H+ + NADH | cytosol | 1.1.1.30 | A1WE_RS08630 | -
Acetyl-CoA:butyrate-CoA transferase, reversible | Acetate + Butanoyl-CoA <-> Acetyl-CoA + Butyrate | cytosol | 2.8.3.8 | (A1WE_RS13990 or A1WE_RS11030) and (A1WE_RS11035 or A1WE_RS13990) | -
glutaryl-CoA dehydrogenase | FAD + glutaryl-CoA(5-) + H+ -> crotonoyl-CoA(4-) + CO2 + FADH2 | cytosol | 1.3.8.6 | - | -
acyl-CoA dehydrogenase (butanoyl-CoA) | crotonoyl-CoA(4-) + H+ + NADH <-> Butanoyl-CoA + NAD+ | cytosol | 1.3.8.1 | A1WE_RS21255 | -
malate decarboxylating oxidoreductase (decarboxylating) | D-Malate + NAD+ -> CO2 + NADH + Pyruvate | cytosol | 1.1.1.83 | A1WE_RS0123985 and A1WE_RS0123985 | -
acetoacetyl-CoA reductase reversible | Acetoacetyl-CoA + H+ + NADPH -> (S)-3-hydroxybutanoyl-CoA(4-) + NADP+ | cytosol | - | WP_000982270.1 or WP_000982270.1 | -
(S)-3-Hydroxybutanoyl-coa[c] 3-epimerase | (S)-3-hydroxybutanoyl-CoA(4-) <-> (R)-3-hydroxybutanoyl-CoA(4-) | cytosol | 5.1.2.3 | (A1WE_RS02455 or A1WE_RS10460) or (A1WE_RS10460 or A1WE_RS02455) | -
succinate-semialdehyde dehydrogenase (NAD), reversible | H2O + NAD+ + Succinic semialdehyde <-> 2 H+ + NADH + Succinate | cytosol | 1.2.1.16, 1.2.1.24 | A1WE_RS14680 | -
succinate-semialdehyde dehydrogenase (NADP), reversible | H2O + NADP+ + Succinic semialdehyde <-> 2 H+ + NADPH + Succinate | cytosol | 1.2.1.16 | A1WE_RS09015 | -

Subsystem: Butanoate metabolism